One subsystem of ModelinRefCondition_uagmda_c (bgoli/cbmpy-dev), a genome-scale metabolic model of an organism or community that the file does not name: 40 reactions.
The model file names no subsystems; reactions are grouped by the subsystem or pathway that their identifiers have in BiGG, VMH, KEGG or MetaCyc, so a group may be only a fragment of its pathway.

1. nicotinate-nucleotide adenylyltransferase reversible, EC 2.7.7.1, 2.7.7.18
   ATP + H+ + Nicotinate D-ribonucleotide <-> Diphosphate + Deamino-NAD+  (cytosol)

2. 5'-nucleotidase (AMP), EC 3.1.3.5
   H2O + AMP -> Phosphate + Adenosine  (cytosol)

3. purine-nucleoside phosphorylase (Adenosine), EC 2.4.2.1
   Phosphate + Adenosine <-> Adenine + alpha-D-Ribose 1-phosphate  (cytosol)

4. adenine phosphoribosyltransferase, EC 2.4.2.7, 2.4.2.8
   Adenine + 5-Phospho-alpha-D-ribose 1-diphosphate -> Diphosphate + AMP  (cytosol)

5. ribonucleoside-diphosphate reductase (UDP), EC 1.17.4.1
   UDP + Reduced thioredoxin -> H2O + dUDP + Oxidized thioredoxin  (cytosol)

6. nucleoside-diphosphate kinase (ATP_dUDP), EC 2.7.4.6
   ATP + dUDP <-> ADP + dUTP  (cytosol)

7. uridylate kinase (dUMP), EC 2.7.4.13, 2.7.4.4, 2.7.4.9
   ATP + dUMP <-> ADP + dUDP  (cytosol)

8. thymidylate synthase, EC 2.1.1.45
   5,10-Methylenetetrahydrofolate + dUMP -> 7,8-Dihydrofolate + dTMP  (cytosol)

9. dTMP kinase, EC 2.7.4.12, 2.7.4.13, 2.7.4.9
   ATP + dTMP <-> ADP + dTDP  (cytosol)

10. nucleoside-diphosphate kinase (ATP_dTDP), EC 2.7.4.6
   ATP + dTDP <-> ADP + dTTP  (cytosol)

11. nucleoside-diphosphate kinase (ATP_UDP), EC 2.7.4.6
   ATP + UDP <-> ADP + UTP  (cytosol)

12. Nucleoside triphosphate pyrophosphorylase (utp), EC 3.6.1.8, 3.6.1.9
   H2O + UTP -> H+ + Diphosphate + UMP  (cytosol)

13. UMP kinase, EC 2.7.4.14, 2.7.4.22, 2.7.4.4
   ATP + UMP <-> ADP + UDP  (cytosol)

14. nucleoside-diphosphate kinase (ATP_GDP), EC 2.7.4.6
   ATP + GDP <-> ADP + GTP  (cytosol)

15. pyruvate kinase(3), EC 2.7.1.40
   H+ + GDP + Phosphoenolpyruvate -> GTP + Pyruvate  (cytosol)

16. pyruvate kinase(2), EC 2.7.1.40
   H+ + Phosphoenolpyruvate + UDP -> Pyruvate + UTP  (cytosol)

17. guanylate cyclase, EC 4.6.1.1, 4.6.1.2
   GTP -> Diphosphate + 3',5'-Cyclic GMP  (cytosol)

18. ADPribose diphosphatase, EC 3.6.1.13
   H2O + ADPribose -> 2 H+ + AMP + alpha-D-Ribose 5-phosphate  (cytosol)

19. thymidine kinase (ATP_thymidine), EC 2.7.1.145, 2.7.1.21
   ATP + Thymidine -> ADP + H+ + dTMP  (cytosol)

20. Nucleoside triphosphate pyrophosphorylase (itp), EC 3.6.1.-, 3.6.1.8, 3.6.1.9
   ITP + H2O -> IMP + Diphosphate + H+  (cytosol)

21. ribonucleoside-diphosphate reductase (GDP), EC 1.17.4.1
   GDP + Reduced thioredoxin -> H2O + dGDP + Oxidized thioredoxin  (cytosol)

22. nucleoside-diphosphate kinase (ATP_dGDP), EC 2.7.4.6
   ATP + dGDP <-> ADP + dGTP  (cytosol)

23. Nucleoside triphosphate tripolyhydrolase, EC 3.1.5.1
   H2O + dGTP -> Inorganic triphosphate + Deoxyguanosine  (cytosol)

24. ribonucleoside-diphosphate reductase (ADP), EC 1.17.4.1
   ADP + Reduced thioredoxin -> H2O + dADP + Oxidized thioredoxin  (cytosol)

25. nucleoside-diphosphate kinase (ATP_dADP), EC 2.7.4.6
   ATP + dADP <-> ADP + dATP  (cytosol)

26. cytidylate kinase (CMP), EC 2.7.4.14, 2.7.4.25
   ATP + CMP <-> ADP + CDP  (cytosol)

27. nucleoside-diphosphate kinase (ATP_CDP), EC 2.7.4.6
   ATP + CDP <-> ADP + CTP  (cytosol)

28. Nucleoside triphosphate pyrophosphorylase (ctp), EC 3.6.1.65, 3.6.1.8, 3.6.1.9
   H2O + CTP -> H+ + Diphosphate + CMP  (cytosol)

29. pyruvate kinase(4), EC 2.7.1.40
   H+ + CDP + Phosphoenolpyruvate -> Pyruvate + CTP  (cytosol)

30. ribonucleoside-diphosphate reductase (CDP), EC 1.17.4.1
   CDP + Reduced thioredoxin -> H2O + dCDP + Oxidized thioredoxin  (cytosol)

31. nucleoside-diphosphate kinase (ATP_dCDP), EC 2.7.4.6
   ATP + dCDP <-> ADP + dCTP  (cytosol)

32. dCTP deaminase, EC 3.5.4.13
   H+ + H2O + dCTP -> Ammonium + dUTP  (cytosol)

33. 5'-nucleotidase (CMP), EC 3.1.3.5, 3.1.3.91
   H2O + CMP -> Phosphate + Cytidine  (cytosol)

34. adenylate kinase, EC 2.7.4.3
   ATP + AMP <-> 2 ADP  (cytosol)

35. Nucleoside triphosphate pyrophosphorylase (gtp), EC 3.6.1.-, 3.6.1.8, 3.6.1.9
   H2O + GTP -> H+ + Diphosphate + GMP  (cytosol)

36. guanylate kinase (GMP_ATP), EC 2.7.4.8
   ATP + GMP <-> ADP + GDP  (cytosol)

37. adenylate cyclase, EC 4.6.1.1
   ATP -> Diphosphate + 3',5'-Cyclic AMP, Adenosine 3[-,5[-cyclic monophosphate, Cyclic adenylic acid  (cytosol)

38. AMP nucleosidase, EC 3.2.2.4
   H2O + AMP -> alpha-D-Ribose 5-phosphate + Adenine  (cytosol)

39. Cytosine deaminase, EC 3.5.4.1
   H+ + H2O + Cytosine -> Ammonium + Uracil  (cytosol)

40. uracil phosphoribosyltransferase, EC 2.4.2.9
   5-Phospho-alpha-D-ribose 1-diphosphate + Uracil -> Diphosphate + UMP  (cytosol)

Subsystem: Nucleotide Salvage Pathway